Pyrimidine synthesis in Caldibacillus thermoamylovorans
Subsystem of Bacillus_thermoamylovorans (opencobra/cobratoolbox), a genome-scale metabolic model of Caldibacillus thermoamylovorans. It holds 24 reactions and 15 genes.

- H2O + 2 ATP + L-glutamine + Bicarbonate => 2 H+ + L-glutamate(1-) + 2 ADP + phosphate + Carbamoyl phosphate in the cytosol. carbamoyl-phosphate synthase (glutamine-hydrolysing) (EC 6.3.5.5), encoded by g.239847.CDS.3200.
- Carbamoyl phosphate + L-aspartate(1-) => H+ + phosphate + N-Carbamoyl-L-aspartate in the cytosol. aspartate carbamoyltransferase (EC 2.1.3.2), encoded by g.239847.CDS.1129.
- H2O + (S)-dihydroorotate <=> H+ + N-Carbamoyl-L-aspartate in the cytosol. dihydroorotase (EC 3.5.2.3), encoded by g.239847.CDS.1753.
- H2O + ATP + L-glutamine + UTP => 2 H+ + L-glutamate(1-) + ADP + phosphate + CTP in the cytosol. CTP synthase (glutamine) (EC 6.3.4.2), encoded by g.239847.CDS.3200 or g.239847.CDS.888.
- Ubiquinone-8 + (S)-dihydroorotate => Ubiquinol-8 + Orotate in the cytosol. dihydoorotic acid dehydrogenase (quinone8), encoded by g.239847.CDS.1355 and g.239847.CDS.1723.
- 5-Phospho-alpha-D-ribose 1-diphosphate + Orotate => Diphosphate + Orotidine 5'-phosphate in the cytosol. Orotidine-5'-phosphate pyrophosphate phosphoribosyltransferase, encoded by g.239847.CDS.1175 or g.239847.CDS.251.
- H+ + Orotidine 5'-phosphate => CO2 + UMP in the cytosol. orotidine-5'-phosphate decarboxylase (EC 4.1.1.23), encoded by g.239847.CDS.1489.
- Menaquinone 8 + (S)-dihydroorotate => Menaquinol 8 + Orotate in the cytosol. dihydroorotic acid (menaquinone-8), encoded by g.239847.CDS.1355 and g.239847.CDS.1723.
- GTP + Thymidine => H+ + GDP + dTMP in the cytosol. thymidine kinase GTPThymidine, no gene assigned.
- ATP + Uridine => H+ + ADP + UMP in the cytosol. uridine kinase (ATP:Uridine) (EC 2.7.1.213, 2.7.1.48), encoded by g.239847.CDS.2053.
- Cytidine + dCTP => H+ + CMP + dCDP in the cytosol. cytidine kinase (dCTP:Cytidine), encoded by g.239847.CDS.2053.
- Cytidine + dUTP => H+ + CMP + dUDP in the cytosol. cytidine kinase (dUTP:Cytidine), encoded by g.239847.CDS.2053.
- Cytidine + dATP => H+ + CMP + dADP in the cytosol. cytidine kinase (dATP:Cytidine), encoded by g.239847.CDS.2053.
- Cytidine + dGTP => H+ + CMP + dGDP in the cytosol. cytidine kinase (dGTP:Cytidine), encoded by g.239847.CDS.2053.
- Cytidine + dTTP => H+ + CMP + dTDP in the cytosol. cytidine kinase (dTTP:Cytidine), encoded by g.239847.CDS.2053.
- GTP + Uridine => H+ + UMP + GDP in the cytosol. uridine kinase (GTP:Uridine) (EC 2.7.1.48), encoded by g.239847.CDS.2053.
- Uridine + ITP(3-) => H+ + UMP + IDP(3-) in the cytosol. Uridine kinase (ITP:Uridine) (EC 2.7.1.48), encoded by g.239847.CDS.2053.
- UTP + Uridine => H+ + UMP + UDP in the cytosol. uridine kinase (UTP:Uridine), encoded by g.239847.CDS.2053.
- Uridine + dCTP => H+ + UMP + dCDP in the cytosol. uridine kinase (dCTP:Uridine), encoded by g.239847.CDS.2053.
- Uridine + dUTP => H+ + UMP + dUDP in the cytosol. uridine kinase (dUTP:Uridine), encoded by g.239847.CDS.2053.
- Uridine + dATP => H+ + UMP + dADP in the cytosol. uridine kinase (dATP:Uridine), encoded by g.239847.CDS.2053.
- Uridine + dGTP => H+ + UMP + dGDP in the cytosol. uridine kinase (dGTP:Uridine), encoded by g.239847.CDS.2053.
- Uridine + dTTP => H+ + UMP + dTDP in the cytosol. uridine kinase (dTTP:Uridine), encoded by g.239847.CDS.2053.
- alpha-D-Ribose 5-phosphate + uracil <=> H2O + Pseudouridine 5-phosphate in the cytosol. yUMP synthetase, encoded by (g.239847.CDS.1930 and g.239847.CDS.8) or unknown genes and g.239847.CDS.2823 and g.239847.CDS.1101 and g.239847.CDS.2952).

Genes: g.239847.CDS.1129, g.239847.CDS.3200, g.239847.CDS.888, g.239847.CDS.1355, g.239847.CDS.1723, g.239847.CDS.1753, g.239847.CDS.1489, g.239847.CDS.1175, g.239847.CDS.251, g.239847.CDS.2053, g.239847.CDS.1930, g.239847.CDS.8, g.239847.CDS.2823, g.239847.CDS.1101, g.239847.CDS.2952